Folate Metabolism in an organism or community that the file does not name
Subsystem of SRR9274600.asm1 (Gibbons-Lab/2021_microbiome_course_data), a genome-scale metabolic model of an organism or community that the file does not name. It holds 18 reactions and 20 genes.
The model file names no subsystems; reactions are grouped by the subsystem or pathway that their identifiers have in BiGG, VMH, KEGG or MetaCyc, so a group may be only a fragment of its pathway.

- 2-Amino-4-hydroxy-6-(erythro-1,2,3-trihydroxypropyl)dihydropteridine triphosphate + 3 H2O -> Dihydroneopterin + 2 H+ + 3 Phosphate in the cytosol. Alkaline phosphatase  Dihydroneopterin (EC 3.1.3.1), encoded by k141_59_101 or k141_62_97. KEGG R04620; MetaNetX MNXR139295.
- Folate + NADPH + H+ -> 7,8-Dihydrofolate + NADP+ in the cytosol. Folate reductase (EC 1.5.1.3), encoded by k141_106_28. Rhea 31103, 31104; KEGG R02236; MetaNetX MNXR97400.
- 5-Formiminotetrahydrofolate + 2 H+ -> 5,10-Methenyltetrahydrofolate + Ammonium in the cytosol. Formimidoyltransferase cyclodeaminase reversible (EC 4.3.1.4), encoded by k141_17_51. Rhea 22736, 22737; KEGG R02302; MetaNetX MNXR99667.
- H2O + 5,10-Methenyltetrahydrofolate <-> 10-Formyltetrahydrofolate + H+ in the cytosol. Methenyltetrahydrofolate cyclohydrolase (EC 1.5.1.15, 3.5.4.9), encoded by k141_17_53 or k141_33_12 or k141_53_79. Rhea 23700, 23701; KEGG R01655; MetaNetX MNXR101748.
- 10-Formyltetrahydrofolate + H2O -> Formate + H+ + 5,6,7,8-Tetrahydrofolate in the cytosol. Formyltetrahydrofolate deformylase (EC 3.5.1.10), encoded by k141_202_20. Rhea 19833, 19834; KEGG R00944; MetaNetX MNXR99669.
- ATP + Formate + 5,6,7,8-Tetrahydrofolate -> 10-Formyltetrahydrofolate + ADP + Phosphate in the cytosol. Formate-tetrahydrofolate ligase (EC 6.3.4.3), encoded by k141_33_12 or k141_53_79. Rhea 20221, 20222; KEGG R00943; MetaNetX MNXR99672.
- Glycine + NAD+ + 5,6,7,8-Tetrahydrofolate -> CO2 + 5,10-Methylenetetrahydrofolate + NADH + Ammonium in the cytosol. Glycine Cleavage System (EC 1.4.4.2, 1.8.1.4, 2.1.2.10), encoded by k141_103_21 or (k141_103_21 and k141_125_158 and k141_159_61 and k141_59_36). Rhea 27758, 27759; KEGG R01221; MetaNetX MNXR100330.
- 5,10-Methylenetetrahydrofolate + NADP+ <-> 5,10-Methenyltetrahydrofolate + NADPH in the cytosol. Methylenetetrahydrofolate dehydrogenase (NADP) (EC 1.5.1.5), encoded by k141_33_12 or k141_53_79. Rhea 22812, 22813; KEGG R01220; MetaNetX MNXR101749.
- H2O + 5,10-Methenyltetrahydrofolate -> 10-Formyltetrahydrofolate + H+ in the cytosol. Methenyltetrahydrofolate cyclohydrolase (EC 1.5.1.15, 3.5.4.9), encoded by k141_33_12. Rhea 23700, 23701; KEGG R01655; MetaNetX MNXR101748.
- H2O + 5,10-Methenyltetrahydrofolate -> 5-Formyltetrahydrofolate + H+ in the cytosol. Tetrahydrofolate aminomethyltransferase (EC 2.1.2.10), encoded by k141_53_77. Rhea 34767, 34768; KEGG R02300; MetaNetX MNXR99614.
- 5-Formyltetrahydrofolate + H+ -> H2O + 5,10-Methenyltetrahydrofolate in the cytosol. Aminomethyltransferase (EC 2.1.2.10), encoded by k141_125_158. Rhea 34767, 34768; KEGG R02300; MetaNetX MNXR99614.
- 5-Formyltetrahydrofolate + ATP -> ADP + 5,10-Methenyltetrahydrofolate + Phosphate in the cytosol. 5 formethyltetrahydrofolate cyclo ligase (EC 6.3.3.2), encoded by k141_193_10. Rhea 10488, 10489; KEGG R02301; MetaNetX MNXR99668.
- 5-Formyltetrahydrofolate + L-Glutamate -> N-Formyl-L-glutamate + 5,6,7,8-Tetrahydrofolate in the cytosol. 5-Formyltetrahydrofolate (EC 2.1.2.5), encoded by k141_17_51. Rhea 23240, 23241; KEGG R03189; MetaNetX MNXR100282.
- 5,10-Methylenetetrahydrofolate + NAD+ -> 5,10-Methenyltetrahydrofolate + NADH in the cytosol. Methylenetetrahydrofolate dehydrogenase  NAD (EC 1.5.1.15), encoded by k141_188_51 or k141_33_12. Rhea 22892, 22893; KEGG R01218; MetaNetX MNXR101750.
- 2 H+ + 5,10-Methylenetetrahydrofolate + NADH -> 5-Methyltetrahydrofolate + NAD+ in the cytosol. 5,10-methylenetetrahydrofolate reductase (NADH) (EC 1.5.1.20), encoded by k141_29_6. Rhea 19821, 19822; KEGG R07168; MetaNetX MNXR101751.
- 2 H+ + 5,10-Methylenetetrahydrofolate + NADPH -> 5-Methyltetrahydrofolate + NADP+ in the cytosol. 5 10 methylenetetrahydrofolatereductase  NADPH (EC 1.5.1.20), encoded by k141_29_6 or k141_31_6. Rhea 19817, 19818; KEGG R01224; MetaNetX MNXR101752.
- 2 Amino 4 hydroxy 6 hydroxymethyl 7 8 dihydropteridine + ATP -> 2 Amino 4 hydroxy 6 hydroxymethyl 7 8 dihydropteridine diphosphate + AMP + H+ in the cytosol. 2-amino-4-hydroxy-6-hydroxymethyldihydropteridine diphosphokinase, encoded by k141_142_32 or k141_59_12 or k141_94_159. MetaNetX MNXR138523.
- 2 Amino 4 hydroxy 6 hydroxymethyl 7 8 dihydropteridine diphosphate + 4-Aminobenzoate -> Dihydropteroate + Diphosphate in the cytosol. Dihydropteroate synthase (EC 2.5.1.15), encoded by k141_94_159. MetaNetX MNXR143108.